Pathway: Pantothenate and CoA biosynthesis - Salmonella enterica subsp. enterica serovar Typhimurium ST4/74
KEGG pathway seb00770
Organism: Salmonella enterica subsp. enterica serovar Typhimurium ST4/74 (Prokaryotes > Bacteria > Enterobacteria > Salmonella)
Projected from a reference pathway through KEGG orthologs, so not all of it need apply to this organism.
Class: Metabolism > Metabolism of cofactors and vitamins

Pantothenate biosynthesis, valine/L-aspartate => pantothenate (module M00119, complete in this genome)
(1) L-Valine <=> 3-Methyl-2-oxobutanoic acid. L-Valine + 2-Oxoglutarate <=> 3-Methyl-2-oxobutanoic acid + L-Glutamate (R01214, EC 2.6.1.42). Catalysed by branched-chain amino acid aminotransferase: ilvE (STM474_4081).
(2) 3-Methyl-2-oxobutanoic acid => 2-Dehydropantoate. 5,10-Methylenetetrahydrofolate + 3-Methyl-2-oxobutanoic acid + H2O <=> Tetrahydrofolate + 2-Dehydropantoate (R01226, EC 2.1.2.11). Catalysed by 3-methyl-2-oxobutanoate hydroxymethyltransferase: panB (STM474_0191).
(3) 2-Dehydropantoate <=> (R)-Pantoate. (R)-Pantoate + NADP+ <=> 2-Dehydropantoate + NADPH + H+ (R02472, EC 1.1.1.169). Catalysed by 2-dehydropantoate 2-reductase: apbA (STM474_0454), STM474_2678.
(4) New starting compound: L-Aspartate => beta-Alanine. L-Aspartate <=> beta-Alanine + CO2 (R00489, EC 4.1.1.11). Catalysed by aspartate 1-decarboxylase: panD (STM474_0189).
(5) (R)-Pantoate + beta-Alanine => Pantothenate. ATP + (R)-Pantoate + beta-Alanine <=> AMP + Diphosphate + Pantothenate (R02473, EC 6.3.2.1). Catalysed by pantoate--beta-alanine ligase: panC (STM474_0190).

Coenzyme A biosynthesis, pantothenate => CoA (module M00120, complete in this genome)
(1) Pantothenate => D-4'-Phosphopantothenate. ATP + Pantothenate <=> ADP + D-4'-Phosphopantothenate (R03018, EC 2.7.1.33). Catalysed by type I pantothenate kinase: coaA (STM474_4323).
(2) D-4'-Phosphopantothenate => (R)-4'-Phosphopantothenoyl-L-cysteine. CTP + D-4'-Phosphopantothenate + L-Cysteine <=> CMP + Diphosphate + (R)-4'-Phosphopantothenoyl-L-cysteine (R04231, EC 6.3.2.5). Catalysed by phosphopantothenoylcysteine decarboxylase / phosphopantothenate---cysteine ligase: dfp (STM474_3903).
(3) (R)-4'-Phosphopantothenoyl-L-cysteine => Pantetheine 4'-phosphate. (R)-4'-Phosphopantothenoyl-L-cysteine <=> Pantetheine 4'-phosphate + CO2 (R03269, EC 4.1.1.36). Catalysed by phosphopantothenoylcysteine decarboxylase / phosphopantothenate---cysteine ligase: dfp.
(4) Pantetheine 4'-phosphate <=> Dephospho-CoA. ATP + Pantetheine 4'-phosphate <=> Diphosphate + Dephospho-CoA (R03035, EC 2.7.7.3). Catalysed by pantetheine-phosphate adenylyltransferase: coaD (STM474_3898).
(5) Dephospho-CoA => CoA. ATP + Dephospho-CoA <=> ADP + CoA (R00130, EC 2.7.1.24). Catalysed by dephospho-CoA kinase: coaE (STM474_0147).

Further reactions
Pantetheine 4'-phosphate <=> Dephospho-CoA. Dephospho-CoA + H2O <=> Pantetheine 4'-phosphate + AMP (R03036, EC 3.6.1.9). Catalysed by nucleoside triphosphate diphosphatase: mazG (STM474_3098).
CoA + Apo-[acyl-carrier protein] => Acyl-carrier protein + Adenosine 3',5'-bisphosphate. CoA + Apo-[acyl-carrier protein] <=> Adenosine 3',5'-bisphosphate + Acyl-carrier protein (R01625, EC 2.7.8.7, 2.7.8.-). Catalysed by holo-[acyl-carrier protein] synthase: acpS (STM474_2682); enterobactin synthetase component D / holo-[acyl-carrier protein] synthase: entD (STM474_0604); 4'-phosphopantetheinyl transferase: acpT (STM474_3750).
Acyl-carrier protein => Pantetheine 4'-phosphate + Apo-[acyl-carrier protein]. Acyl-carrier protein + H2O <=> Pantetheine 4'-phosphate + Apo-[acyl-carrier protein] (R01623, EC 3.1.4.14). Catalysed by acyl carrier protein phosphodiesterase: yajB (STM474_0422).
Pyruvate => (S)-2-Acetolactate. (S)-2-Acetolactate + CO2 <=> 2 Pyruvate (R00226, EC 2.2.1.6). Catalysed by acetolactate synthase I/II/III large subunit: ilvI (STM474_0122), ilvB (STM474_3970), ilvG (STM474_4079); acetolactate synthase I/III small subunit: ilvH (STM474_0123), ilvN (STM474_3969); acetolactate synthase II small subunit: ilvM (STM474_4080).
(S)-2-Acetolactate => (R)-2,3-Dihydroxy-3-methylbutanoate. (R)-2,3-Dihydroxy-3-methylbutanoate + NADP+ <=> (S)-2-Acetolactate + NADPH + H+ (R04439, EC 1.1.1.86). Catalysed by ketol-acid reductoisomerase: ilvC (STM474_4087).
(R)-2,3-Dihydroxy-3-methylbutanoate => 3-Methyl-2-oxobutanoic acid. (R)-2,3-Dihydroxy-3-methylbutanoate <=> 3-Methyl-2-oxobutanoic acid + H2O (R04441, EC 4.2.1.9). Catalysed by dihydroxy-acid dehydratase: STM474_3698, ilvD (STM474_4082).
5,6-Dihydrouracil <=> Uracil. 5,6-Dihydrouracil + NAD+ <=> Uracil + NADH + H+ (R00977, EC 1.3.1.1). Catalysed by dihydropyrimidine dehydrogenase (NAD+) subunit PreT: STM474_2275; dihydropyrimidine dehydrogenase (NAD+) subunit PreA: yeiA (STM474_2276).
Pantetheine => Pantetheine 4'-phosphate. ATP + Pantetheine <=> ADP + Pantetheine 4'-phosphate (R02971, EC 2.7.1.33). Catalysed by type I pantothenate kinase: coaA.
N-((R)-Pantothenoyl)-L-cysteine => (R)-4'-Phosphopantothenoyl-L-cysteine. ATP + N-((R)-Pantothenoyl)-L-cysteine <=> ADP + (R)-4'-Phosphopantothenoyl-L-cysteine (R04391, EC 2.7.1.33). Catalysed by type I pantothenate kinase: coaA.

Compounds on the reference map, across all species
CoA; Pyruvate; L-Aspartate; Adenosine 3',5'-bisphosphate; L-Cysteine; beta-Alanine; Uracil; 3-Methyl-2-oxobutanoic acid; L-Valine; Acyl-carrier protein; 5,6-Dihydrouracil; (R)-Pantoate; Spermine; Pantetheine; Pantothenate; Dephospho-CoA; 2-Dehydropantoate; (R)-4-Dehydropantoate; (R)-3,3-Dimethylmalate; Pantetheine 4'-phosphate; 3-Ureidopropionate; D-4'-Phosphopantothenate; Apo-[acyl-carrier protein]; N-((R)-Pantothenoyl)-L-cysteine; (R)-2,3-Dihydroxy-3-methylbutanoate; (R)-4'-Phosphopantothenoyl-L-cysteine; 3-Aminopropanal; Pantothenol; (S)-2-Acetolactate; (R)-4-Phosphopantoate

Modules complete in this genome
Valine/isoleucine biosynthesis, pyruvate => valine / 2-oxobutanoate => isoleucine (M00019)
Pantothenate biosynthesis, valine/L-aspartate => pantothenate (M00119)
Coenzyme A biosynthesis, pantothenate => CoA (M00120)

Related pathways
Glycolysis / Gluconeogenesis; Pyrimidine metabolism; Alanine, aspartate and glutamate metabolism; Cysteine and methionine metabolism; Arginine and proline metabolism; beta-Alanine metabolism; Propanoate metabolism
